One subsystem of AGORA2 Bacteroidetes oral taxon 274 str F0058, a genome-scale metabolic model of Bacteroidetes oral taxon 274 str F0058, version 2.01: 7 reactions and 7 genes.

reaction | equation | compartment | EC | gene rule | PMID
D-Fructose 1-Phosphate D-Glyceraldehyde-3-Phosphate-Lyase | D-Fructose 1-phosphate <=> Dihydroxyacetone phosphate + D-Glyceraldehyde | cytosol | 4.1.2.13 | HMPREF0156_RS07990 | -
Hexokinase (D-Fructose:ATP) | ATP + D-Fructose => ADP + D-Fructose 6-phosphate + H+ | cytosol | 2.7.1.1, 2.7.1.4 | HMPREF0156_RS08445 | -
Mannose-6-Phosphate Isomerase | D-Mannose 6-phosphate <=> D-Fructose 6-phosphate | cytosol | 5.3.1.8 | HMPREF0156_RS08475 | -
Mannose-1-Phosphate Guanylyltransferase (GDP) | GDP + H+ + D-Mannose 1-phosphate => GDP-alpha-D-mannose(2-) + phosphate | cytosol | 2.7.7.22 | HMPREF0156_RS01615 | -
GDP-D-Mannose Dehydratase | GDP-alpha-D-mannose(2-) => GDP-4-dehydro-6-deoxy-alpha-D-mannose(2-) + H2O | cytosol | 4.2.1.47 | HMPREF0156_RS05135 | -
GDP-L-Fucose Synthase | GDP-4-dehydro-6-deoxy-alpha-D-mannose(2-) + H+ + NADPH => GDP-L-fucose(2-) + NADP+ | cytosol | 1.1.1.271 | HMPREF0156_RS05090 | -
Phosphomannomutase | D-Mannose 1-phosphate <=> D-Mannose 6-phosphate | cytosol | 5.4.2.8 | HMPREF0156_RS04880 | -

Subsystem: Fructose and mannose metabolism